Amino sugar and nucleotide sugar metabolism in Lactobacillus johnsonii
Subsystem of Lactobacillus johnsonii strain 117x (Tjmoutinho/Lactobacillus), a genome-scale metabolic model of Lactobacillus johnsonii. It holds 13 reactions and 11 genes.
The model file names no subsystems; reactions are grouped by the subsystem or pathway that their identifiers have in BiGG, VMH, KEGG or MetaCyc, so a group may be only a fragment of its pathway.

- CDPparatose ⇌ CDPtyvelose in the cytosol. CDP-3,6-dideoxy-D-glucose 2-epimerase (EC 5.1.3.10), encoded by 33959_._332_._peg_._1751.
- H2O + N-Acetyl-D-glucosamine 6-phosphate ⇌ Acetate + D-Glucosamine phosphate in the cytosol. N-Acetyl-D-glucosamine-6-phosphate amidohydrolase (EC 3.5.1.25), encoded by 33959_._332_._peg_._547.
- H2O + D-Glucosamine phosphate → NH3 + D-fructose-6-phosphate in the cytosol. D-glucosamine-6-phosphate aminohydrolase (ketol isomerizing) (EC 3.5.99.6), encoded by 33959_._332_._peg_._1429.
- D-Glucosamine1-phosphate ⇌ D-Glucosamine phosphate in the cytosol. D-Glucosamine 1-phosphate 1,6-phosphomutase (EC 5.4.2.10), encoded by 33959_._332_._peg_._1112.
- NADP + UDP-MurNAc ⇌ NADPH + H+ + UDP-N-acetylglucosamine enolpyruvate in the cytosol. UDP-N-acetylmuramate:NADP+ oxidoreductase (EC 1.1.1.158, 1.3.1.98), encoded by 33959_._332_._peg_._1105.
- UDP-N-acetylglucosamine + Phosphoenolpyruvate ⇌ Phosphate + UDP-N-acetylglucosamine enolpyruvate in the cytosol. Phosphoenolpyruvate:UDP-N-acetyl-D-glucosamine 1-carboxyvinyl-transferase (EC 2.5.1.7), encoded by 33959_._332_._peg_._780.
- Acetyl-CoA + D-Glucosamine1-phosphate → CoA + H+ + N-Acetyl-D-glucosamine1-phosphate in the cytosol. Acetyl-CoA:D-glucosamine-1-phosphate N-acetyltransferase (EC 2.3.1.157), encoded by 33959_._332_._peg_._764 and 33959_._332_._peg_._764.
- UTP + N-Acetyl-D-glucosamine1-phosphate ⇌ PPi + UDP-N-acetylglucosamine in the cytosol. UTP:N-acetyl-alpha-D-glucosamine-1-phosphate uridylyltransferase (EC 2.7.7.23), encoded by 33959_._332_._peg_._764 and 33959_._332_._peg_._764.
- H2O + UDP-N-acetylglucosamine → UDP + N-Acetyl-D-mannosamine in the cytosol. UDP-N-acetyl-D-glucosamine 2-epimerase (EC 3.2.1.183, 5.1.3.14), encoded by 33959_._332_._peg_._1751.
- ATP + N-Acetyl-D-mannosamine ⇌ ADP + H+ + N-Acetylmannosamine 6-phosphate in the cytosol. ATP:N-acyl-D-mannosamine 6-phosphotransferase (EC 2.7.1.60), encoded by 33959_._332_._peg_._462.
- UDP-N-acetylglucosamine ⇌ UDP-N-acetyl-D-galactosamine in the cytosol. UDP-N-acetyl-D-glucosamine 4-epimerase (EC 5.1.3.2, 5.1.3.7), encoded by 33959_._332_._peg_._1071 or 33959_._332_._peg_._7.
- UDP-N-acetylglucosamine ⇌ UDP-N-acetyl-D-mannosamine in the cytosol. UDP-N-acetyl-D-glucosamine 2-epimerase (EC 5.1.3.14), encoded by 33959_._332_._peg_._1751.
- ATP + D-Galacturonate ⇌ ADP + H+ + D-Galacturonate 1-phosphate in the cytosol. ATP:D-galacturonate 1-phosphotransferase (EC 2.7.1.44), encoded by 33959_._332_._peg_._673.